A KEGG organism pathway
Organism: Bacillus thuringiensis HD1011 (Prokaryotes > Bacteria > Bacilli > Bacillus)
Genes are placed on KEGG's reference pathway by orthology. The organism may not use every step.

Reaction sequence 1:
Step 1: Acetyl-[acyl-carrier protein] + Malonyl-[acyl-carrier protein] => Acetoacetyl-[acp]. Acetyl-[acyl-carrier protein] + Malonyl-[acyl-carrier protein] <=> Acetoacetyl-[acp] + CO2 + Acyl-carrier protein (R04355, EC 2.3.1.179). Catalysed by 3-oxoacyl-[acyl-carrier-protein] synthase II: fabF (BF38_2408).
Step 2: Acetoacetyl-[acp] <=> (3R)-3-Hydroxybutanoyl-[acyl-carrier protein]. (3R)-3-Hydroxybutanoyl-[acyl-carrier protein] + NADP+ <=> Acetoacetyl-[acp] + NADPH + H+ (R04533, EC 1.1.1.100). Catalysed by 3-oxoacyl-[acyl-carrier protein] reductase: BF38_3007, BF38_385, BF38_4359, BF38_4500, fabG (BF38_4729), BF38_4956, fabG (BF38_5020), BF38_5569.
Step 3: (3R)-3-Hydroxybutanoyl-[acyl-carrier protein] <=> But-2-enoyl-[acyl-carrier protein]. (3R)-3-Hydroxybutanoyl-[acyl-carrier protein] <=> But-2-enoyl-[acyl-carrier protein] + H2O (R04428, EC 4.2.1.59). Catalysed by 3-hydroxyacyl-[acyl-carrier-protein] dehydratase: fabZ (BF38_1006), BF38_4060.
Step 4: But-2-enoyl-[acyl-carrier protein] <=> Butyryl-[acp]. Butyryl-[acp] + NAD+ <=> But-2-enoyl-[acyl-carrier protein] + NADH + H+ (R04429, EC 1.3.1.9). Catalysed by enoyl-[acyl-carrier protein] reductase I: fabI (BF38_2450). Alternatively: Butyryl-[acp] + NADP+ <=> But-2-enoyl-[acyl-carrier protein] + NADPH + H+ (R04430, EC 1.3.1.10). Catalysed by enoyl-[acyl-carrier protein] reductase I: fabI.
Step 5: Butyryl-[acp] + Malonyl-[acyl-carrier protein] => 3-Oxohexanoyl-[acp]. Butyryl-[acp] + Malonyl-[acyl-carrier protein] <=> 3-Oxohexanoyl-[acp] + CO2 + Acyl-carrier protein (R04952, EC 2.3.1.179). Catalysed by 3-oxoacyl-[acyl-carrier-protein] synthase II: fabF.
Step 6: 3-Oxohexanoyl-[acp] <=> (3R)-3-Hydroxyhexanoyl-[acyl-carrier protein]. (3R)-3-Hydroxyhexanoyl-[acyl-carrier protein] + NADP+ <=> 3-Oxohexanoyl-[acp] + NADPH + H+ (R04953, EC 1.1.1.100). Catalysed by 3-oxoacyl-[acyl-carrier protein] reductase: BF38_3007, BF38_385, BF38_4359, BF38_4500, fabG, BF38_4956, BF38_5569.
Step 7: (3R)-3-Hydroxyhexanoyl-[acyl-carrier protein] <=> trans-Hex-2-enoyl-[acp]. (3R)-3-Hydroxyhexanoyl-[acyl-carrier protein] <=> trans-Hex-2-enoyl-[acp] + H2O (R04954, EC 4.2.1.59). Catalysed by 3-hydroxyacyl-[acyl-carrier-protein] dehydratase: fabZ, BF38_4060.
Step 8: trans-Hex-2-enoyl-[acp] <=> Hexanoyl-[acp]. Hexanoyl-[acp] + NAD+ <=> trans-Hex-2-enoyl-[acp] + NADH + H+ (R04955, EC 1.3.1.9). Catalysed by enoyl-[acyl-carrier protein] reductase I: fabI. Alternatively: Hexanoyl-[acp] + NADP+ <=> trans-Hex-2-enoyl-[acp] + NADPH + H+ (R04956, EC 1.3.1.10). Catalysed by enoyl-[acyl-carrier protein] reductase I: fabI.
Step 9: Hexanoyl-[acp] + Malonyl-[acyl-carrier protein] => 3-Oxooctanoyl-[acp]. Hexanoyl-[acp] + Malonyl-[acyl-carrier protein] <=> 3-Oxooctanoyl-[acp] + CO2 + Acyl-carrier protein (R04957, EC 2.3.1.179). Catalysed by 3-oxoacyl-[acyl-carrier-protein] synthase II: fabF.
Step 10: 3-Oxooctanoyl-[acp] <=> (3R)-3-Hydroxyoctanoyl-[acyl-carrier protein]. (3R)-3-Hydroxyoctanoyl-[acyl-carrier protein] + NADP+ <=> 3-Oxooctanoyl-[acp] + NADPH + H+ (R04536, EC 1.1.1.100). Catalysed by 3-oxoacyl-[acyl-carrier protein] reductase: BF38_3007, BF38_385, BF38_4359, BF38_4500, fabG, BF38_4956, BF38_5569.
Step 11: (3R)-3-Hydroxyoctanoyl-[acyl-carrier protein] <=> trans-Oct-2-enoyl-[acp]. (3R)-3-Hydroxyoctanoyl-[acyl-carrier protein] <=> trans-Oct-2-enoyl-[acp] + H2O (R04537, EC 4.2.1.59). Catalysed by 3-hydroxyacyl-[acyl-carrier-protein] dehydratase: fabZ, BF38_4060.
Step 12: trans-Oct-2-enoyl-[acp] <=> Octanoyl-[acp]. Octanoyl-[acp] + NAD+ <=> trans-Oct-2-enoyl-[acp] + NADH + H+ (R04958, EC 1.3.1.9). Catalysed by enoyl-[acyl-carrier protein] reductase I: fabI. Alternatively: Octanoyl-[acp] + NADP+ <=> trans-Oct-2-enoyl-[acp] + NADPH + H+ (R04959, EC 1.3.1.10). Catalysed by enoyl-[acyl-carrier protein] reductase I: fabI.
Step 13: Octanoyl-[acp] + Malonyl-[acyl-carrier protein] => 3-Oxodecanoyl-[acp]. Octanoyl-[acp] + Malonyl-[acyl-carrier protein] <=> 3-Oxodecanoyl-[acp] + CO2 + Acyl-carrier protein (R04960, EC 2.3.1.179). Catalysed by 3-oxoacyl-[acyl-carrier-protein] synthase II: fabF.
Step 14: 3-Oxodecanoyl-[acp] <=> (3R)-3-Hydroxydecanoyl-[acyl-carrier protein]. (3R)-3-Hydroxydecanoyl-[acyl-carrier protein] + NADP+ <=> 3-Oxodecanoyl-[acp] + NADPH (R04534, EC 1.1.1.100). Catalysed by 3-oxoacyl-[acyl-carrier protein] reductase: BF38_3007, BF38_385, BF38_4359, BF38_4500, fabG, BF38_4956, BF38_5569.
Step 15: (3R)-3-Hydroxydecanoyl-[acyl-carrier protein] <=> trans-Dec-2-enoyl-[acp]. (3R)-3-Hydroxydecanoyl-[acyl-carrier protein] <=> trans-Dec-2-enoyl-[acp] + H2O (R04535, EC 4.2.1.59). Catalysed by 3-hydroxyacyl-[acyl-carrier-protein] dehydratase: fabZ, BF38_4060.
Step 16: trans-Dec-2-enoyl-[acp] <=> Decanoyl-[acp]. Decanoyl-[acp] + NAD+ <=> trans-Dec-2-enoyl-[acp] + NADH + H+ (R04961, EC 1.3.1.9). Catalysed by enoyl-[acyl-carrier protein] reductase I: fabI. Alternatively: Decanoyl-[acp] + NADP+ <=> trans-Dec-2-enoyl-[acp] + NADPH + H+ (R04962, EC 1.3.1.10). Catalysed by enoyl-[acyl-carrier protein] reductase I: fabI.
Step 17: Decanoyl-[acp] + Malonyl-[acyl-carrier protein] => 3-Oxododecanoyl-[acp]. Decanoyl-[acp] + Malonyl-[acyl-carrier protein] <=> 3-Oxododecanoyl-[acp] + CO2 + Acyl-carrier protein (R04963, EC 2.3.1.179). Catalysed by 3-oxoacyl-[acyl-carrier-protein] synthase II: fabF.
Step 18: 3-Oxododecanoyl-[acp] <=> (3R)-3-Hydroxydodecanoyl-[acyl-carrier protein]. (3R)-3-Hydroxydodecanoyl-[acyl-carrier protein] + NADP+ <=> 3-Oxododecanoyl-[acp] + NADPH + H+ (R04964, EC 1.1.1.100). Catalysed by 3-oxoacyl-[acyl-carrier protein] reductase: BF38_3007, BF38_385, BF38_4359, BF38_4500, fabG, BF38_4956, BF38_5569.
Step 19: (3R)-3-Hydroxydodecanoyl-[acyl-carrier protein] <=> trans-Dodec-2-enoyl-[acp]. (3R)-3-Hydroxydodecanoyl-[acyl-carrier protein] <=> trans-Dodec-2-enoyl-[acp] + H2O (R04965, EC 4.2.1.59). Catalysed by 3-hydroxyacyl-[acyl-carrier-protein] dehydratase: fabZ, BF38_4060.
Step 20: trans-Dodec-2-enoyl-[acp] <=> Dodecanoyl-[acyl-carrier protein]. Dodecanoyl-[acyl-carrier protein] + NAD+ <=> trans-Dodec-2-enoyl-[acp] + NADH + H+ (R04724, EC 1.3.1.9). Catalysed by enoyl-[acyl-carrier protein] reductase I: fabI. Alternatively: Dodecanoyl-[acyl-carrier protein] + NADP+ <=> trans-Dodec-2-enoyl-[acp] + NADPH + H+ (R04725, EC 1.3.1.10). Catalysed by enoyl-[acyl-carrier protein] reductase I: fabI.
Step 21: Dodecanoyl-[acyl-carrier protein] + Malonyl-[acyl-carrier protein] => 3-Oxotetradecanoyl-[acp]. Dodecanoyl-[acyl-carrier protein] + Malonyl-[acyl-carrier protein] <=> 3-Oxotetradecanoyl-[acp] + CO2 + Acyl-carrier protein (R04726, EC 2.3.1.179). Catalysed by 3-oxoacyl-[acyl-carrier-protein] synthase II: fabF.
Step 22: 3-Oxotetradecanoyl-[acp] <=> (3R)-3-Hydroxytetradecanoyl-[acyl-carrier protein]. (3R)-3-Hydroxytetradecanoyl-[acyl-carrier protein] + NADP+ <=> 3-Oxotetradecanoyl-[acp] + NADPH + H+ (R04566, EC 1.1.1.100). Catalysed by 3-oxoacyl-[acyl-carrier protein] reductase: BF38_3007, BF38_385, BF38_4359, BF38_4500, fabG, BF38_4956, BF38_5569.
Step 23: (3R)-3-Hydroxytetradecanoyl-[acyl-carrier protein] <=> trans-Tetradec-2-enoyl-[acp]. (3R)-3-Hydroxytetradecanoyl-[acyl-carrier protein] <=> trans-Tetradec-2-enoyl-[acp] + H2O (R04568, EC 4.2.1.59). Catalysed by 3-hydroxyacyl-[acyl-carrier-protein] dehydratase: fabZ, BF38_4060.
Step 24: trans-Tetradec-2-enoyl-[acp] <=> Tetradecanoyl-[acp]. Tetradecanoyl-[acp] + NAD+ <=> trans-Tetradec-2-enoyl-[acp] + NADH + H+ (R04966, EC 1.3.1.9). Catalysed by enoyl-[acyl-carrier protein] reductase I: fabI. Alternatively: Tetradecanoyl-[acp] + NADP+ <=> trans-Tetradec-2-enoyl-[acp] + NADPH + H+ (R04967, EC 1.3.1.10). Catalysed by enoyl-[acyl-carrier protein] reductase I: fabI.
Step 25: Tetradecanoyl-[acp] + Malonyl-[acyl-carrier protein] => 3-Oxohexadecanoyl-[acp]. Tetradecanoyl-[acp] + Malonyl-[acyl-carrier protein] <=> 3-Oxohexadecanoyl-[acp] + CO2 + Acyl-carrier protein (R04968, EC 2.3.1.179). Catalysed by 3-oxoacyl-[acyl-carrier-protein] synthase II: fabF.
Step 26: 3-Oxohexadecanoyl-[acp] <=> (3R)-3-Hydroxypalmitoyl-[acyl-carrier protein]. (3R)-3-Hydroxypalmitoyl-[acyl-carrier protein] + NADP+ <=> 3-Oxohexadecanoyl-[acp] + NADPH + H+ (R04543, EC 1.1.1.100). Catalysed by 3-oxoacyl-[acyl-carrier protein] reductase: BF38_3007, BF38_385, BF38_4359, BF38_4500, fabG, BF38_4956, BF38_5569.
Step 27: (3R)-3-Hydroxypalmitoyl-[acyl-carrier protein] <=> trans-Hexadec-2-enoyl-[acp]. (3R)-3-Hydroxypalmitoyl-[acyl-carrier protein] <=> trans-Hexadec-2-enoyl-[acp] + H2O (R04544, EC 4.2.1.59). Catalysed by 3-hydroxyacyl-[acyl-carrier-protein] dehydratase: fabZ, BF38_4060.
Step 28: trans-Hexadec-2-enoyl-[acp] <=> Hexadecanoyl-[acp]. Hexadecanoyl-[acp] + NAD+ <=> trans-Hexadec-2-enoyl-[acp] + NADH + H+ (R04969, EC 1.3.1.9). Catalysed by enoyl-[acyl-carrier protein] reductase I: fabI. Alternatively: Hexadecanoyl-[acp] + NADP+ <=> trans-Hexadec-2-enoyl-[acp] + NADPH + H+ (R04970, EC 1.3.1.10). Catalysed by enoyl-[acyl-carrier protein] reductase I: fabI.

Reaction sequence 2 (genes listed for only part of it):
Step 1: Acetyl-CoA <=> Malonyl-CoA. ATP + Acetyl-CoA + HCO3- <=> ADP + Orthophosphate + Malonyl-CoA (R00742, EC 6.4.1.2). Catalysed by acetyl-CoA carboxylase, biotin carboxylase subunit: BF38_3730, accC (BF38_5352); acetyl-CoA carboxylase carboxyl transferase subunit alpha: accA (BF38_356); acetyl-CoA carboxylase carboxyl transferase subunit beta: accD (BF38_357); acetyl-CoA carboxylase biotin carboxyl carrier protein: yngHB (BF38_3731), accB (BF38_5353).
Step 2: Malonyl-CoA => Malonyl-[acyl-carrier protein]. Malonyl-CoA + Acyl-carrier protein <=> CoA + Malonyl-[acyl-carrier protein] (R01626, EC 2.3.1.39). Catalysed by [acyl-carrier-protein] S-malonyltransferase: fabD (BF38_5021).
Step 3: From the substrate of step 1: Acetyl-CoA => Acetyl-[acyl-carrier protein]. Reaction R01624. No gene is listed for this step.
Step 4: Acetyl-[acyl-carrier protein] + Malonyl-[acyl-carrier protein] => Acetoacetyl-[acp]. Reaction R04355 (fabF), as in step 1 of reaction sequence 1.
- Alternative to steps 3-4: Acetyl-CoA + Malonyl-[acyl-carrier protein] => Acetoacetyl-[acp]. Acetyl-CoA + Malonyl-[acyl-carrier protein] <=> Acetoacetyl-[acp] + CoA + CO2 (R10707, EC 2.3.1.180). Catalysed by 3-oxoacyl-[acyl-carrier-protein] synthase III: fabH (BF38_2407), fabH (BF38_2990), BF38_3149, BF38_4392.

Further reactions:
- Hexadecanoic acid => Palmitoyl-CoA. ATP + Hexadecanoic acid + CoA <=> AMP + Palmitoyl-CoA + Diphosphate (R01280, EC 6.2.1.3). Catalysed by long-chain-fatty-acid---CoA ligase: BF38_2331, BF38_279.
- Acyl-[acyl-carrier protein] + Malonyl-[acyl-carrier protein] => 3-Oxoacyl-[acyl-carrier protein]. Acyl-[acyl-carrier protein] + Malonyl-[acyl-carrier protein] <=> 3-Oxoacyl-[acyl-carrier protein] + CO2 + Acyl-carrier protein (R02768, EC 2.3.1.179). Catalysed by 3-oxoacyl-[acyl-carrier-protein] synthase II: fabF.
- 3-Oxoacyl-[acyl-carrier protein] <=> (3R)-3-Hydroxyacyl-[acyl-carrier protein]. (3R)-3-Hydroxyacyl-[acyl-carrier protein] + NADP+ <=> 3-Oxoacyl-[acyl-carrier protein] + NADPH + H+ (R02767, EC 1.1.1.100). Catalysed by 3-oxoacyl-[acyl-carrier protein] reductase: BF38_3007, BF38_385, BF38_4359, BF38_4500, fabG, BF38_4956, BF38_5569.
- (3R)-3-Hydroxyacyl-[acyl-carrier protein] <=> trans-2,3-Dehydroacyl-[acyl-carrier protein]. (3R)-3-Hydroxyacyl-[acyl-carrier protein] <=> trans-2,3-Dehydroacyl-[acyl-carrier protein] + H2O (R10208, EC 4.2.1.59). Catalysed by 3-hydroxyacyl-[acyl-carrier-protein] dehydratase: fabZ, BF38_4060.
- trans-2,3-Dehydroacyl-[acyl-carrier protein] <=> Acyl-[acyl-carrier protein]. Acyl-[acyl-carrier protein] + NAD+ <=> trans-2,3-Dehydroacyl-[acyl-carrier protein] + NADH + H+ (R01403, EC 1.3.1.9). Catalysed by enoyl-[acyl-carrier protein] reductase I: fabI.
- trans-2,3-Dehydroacyl-[acyl-carrier protein] <=> Acyl-[acyl-carrier protein]. Acyl-[acyl-carrier protein] + NADP+ <=> trans-2,3-Dehydroacyl-[acyl-carrier protein] + NADPH + H+ (R01404, EC 1.3.1.10). Catalysed by enoyl-[acyl-carrier protein] reductase I: fabI.
- Hexadecanoyl-[acp] + Malonyl-[acyl-carrier protein] => 3-Oxostearoyl-[acp]. Hexadecanoyl-[acp] + Malonyl-[acyl-carrier protein] <=> 3-Oxostearoyl-[acp] + Acyl-carrier protein + CO2 (R07762, EC 2.3.1.179). Catalysed by 3-oxoacyl-[acyl-carrier-protein] synthase II: fabF.
- 3-Oxostearoyl-[acp] <=> (3R)-3-Hydroxyoctadecanoyl-[acyl-carrier protein]. 3-Oxostearoyl-[acp] + NADPH + H+ <=> (3R)-3-Hydroxyoctadecanoyl-[acyl-carrier protein] + NADP+ (R07763, EC 1.1.1.100). Catalysed by 3-oxoacyl-[acyl-carrier protein] reductase: BF38_3007, BF38_385, BF38_4359, BF38_4500, fabG, BF38_4956, BF38_5569.
- (3R)-3-Hydroxyoctadecanoyl-[acyl-carrier protein] <=> (2E)-Octadecenoyl-[acp]. (3R)-3-Hydroxyoctadecanoyl-[acyl-carrier protein] <=> (2E)-Octadecenoyl-[acp] + H2O (R07764, EC 2.3.1.-, 4.2.1.-). Catalysed by 3-hydroxyacyl-[acyl-carrier-protein] dehydratase: fabZ, BF38_4060.
- (2E)-Octadecenoyl-[acp] <=> Octadecanoyl-[acyl-carrier protein]. (2E)-Octadecenoyl-[acp] + NADH + H+ <=> Octadecanoyl-[acyl-carrier protein] + NAD+ (R07765, EC 1.3.1.9). Catalysed by enoyl-[acyl-carrier protein] reductase I: fabI.
- Long-chain fatty acid => Long-chain acyl-CoA. ATP + Long-chain fatty acid + CoA <=> AMP + Diphosphate + Long-chain acyl-CoA (R00390, EC 6.2.1.3). Catalysed by long-chain-fatty-acid---CoA ligase: BF38_2331, BF38_279.

Other genes on the map:
- acpP (BF38_5019): acyl carrier protein [K02078]

Name of this pathway: Fatty acid biosynthesis - Bacillus thuringiensis HD1011
KEGG pathway btw00061
Class: Metabolism > Lipid metabolism

Modules complete in this genome:
- beta-Oxidation, acyl-CoA synthesis (M00086)
- Fatty acid biosynthesis, initiation (M00082)
- Fatty acid biosynthesis, elongation (M00083)
